Exchange and demand reactions in an organism or community that the file does not name
Subsystem of LUCA_WC (jnsturgis/LUCA_model), a genome-scale metabolic model of an organism or community that the file does not name. It holds 17 reactions.

Boundary reactions, extracellular space, both ways: extracellular phosphate; extracellular H+; extracellular Zn2+; extracellular Fe2+; extracellulara Co2+; extracellular Mg2+; extracellular K+; extracellular Mn2+; extracellular Ni2+.

Boundary reactions, compartment i, both ways: H2O; CO2; Hydrogen; Ammonia; Hydrogen sulfide; Methanol; Fe2S2 redox center; Fe4S4 center.